AGORA 1.03 Ruminococcus bicirculans 80/3: Fatty acid oxidation
Organism: Ruminococcus bicirculans 80/3
3 reactions and 4 genes.

1. Acetyl Coenzyme A Carboxylase, EC 6.4.1.2
   Acetyl-CoA + ATP + Bicarbonate => ADP + H+ + Malonyl-CoA + phosphate  (cytosol)
   Genes: 1160721.6.peg.1112

2. Malonyl Coenzyme A-Acp Transacylase, EC 2.3.1.-, 2.3.1.0, 2.3.1.39
   acyl carrier protein + Malonyl-CoA <=> CoA + Malonyl-[acyl-carrier protein]  (cytosol)
   Genes: 1160721.6.peg.1652

3. Acetyl Coenzyme A Acp Transacylase, EC 2.3.1.-, 2.3.1.179, 2.3.1.180
   acyl carrier protein + Acetyl-CoA <=> Acetyl-ACP + CoA  (cytosol)
   Genes: 1160721.6.peg.1648 and 1160721.6.peg.1651